One subsystem of SRR9220794.asm1 (Gibbons-Lab/2021_microbiome_course_data), a genome-scale metabolic model of an organism or community that the file does not name: 26 reactions and 31 genes.
The model file names no subsystems; reactions are grouped by the subsystem or pathway that their identifiers have in BiGG, VMH, KEGG or MetaCyc, so a group may be only a fragment of its pathway.

reaction | equation | compartment | EC | gene rule | PMID
4-(2-Aminoethyl)-1,2-benzenediol:oxygen oxidoreductase(deaminating)(flavin-containing) | Dopamine + H2O + O2 => 3,4-Dihydroxyphenylacetaldehyde + Hydrogen peroxide + Ammonium | periplasm | 1.4.3.21, 1.4.3.4, 1.4.9.2, 1.4.99.4 | - | -
Allantoinase | Allantoin + H2O => Allantoate + H+ | cytosol | 3.5.2.5 | k141_100_3 | -
Allantoate amidinohydrolase | Allantoate + H2O + 2 H+ => CO2 + Ammonium + S-ureidoglycine | cytosol | - | k141_76_17 | -
Ureidoglycine aminohydrolase | H2O + S-ureidoglycine => Ammonium + (-)-Ureidoglycolate | cytosol | - | k141_76_18 | -
Ureidoglycolate hydrolase | H2O + 2 H+ + (-)-Ureidoglycolate => CO2 + Glyoxylate + 2 Ammonium | cytosol | 3.5.1.116, 3.5.3.19 | k141_100_9 | -
Carbamate kinase | ATP + CO2 + Ammonium <=> ADP + Carbamoyl phosphate + 2 H+ | cytosol | 2.7.2.2 | k141_76_12 or k141_77_65 | -
Cyanate aminohydrolase | Cyanate + 3 H+ + Bicarbonate => 2 CO2 + Ammonium | cytosol | 4.2.1.104 | - | -
Carboxylic acid dissociation | CO2 + H2O <=> Carbonic acid | cytosol | - | k141_268_11 | -
NADH:flavorubredoxin oxidoreductase | H+ + NADH + 2 Nitric oxide => H2O + Nitrous oxide + NAD+ | cytosol | 1.7.1.14 | k141_58_49 and k141_58_50 | -
Nitrate reductase (Ubiquinol-8) | Nitrate [periplasm] + Ubiquinol-8 [cytosol] => H2O [periplasm] + Nitrite [periplasm] + Ubiquinone-8 [cytosol] | several | - | (k141_132_11 and k141_132_12 and k141_132_15) or (k141_132_11 and k141_132_12 and k141_132_13 and k141_132_14 and k141_132_15) | -
Nitrite Reductase (Ubiquinole-8, periplasm) | 2 H+ [periplasm] + Nitrite [periplasm] + 3 Ubiquinol-8 [cytosol] => 2 H2O [periplasm] + Ammonium [periplasm] + 3 Ubiquinone-8 [cytosol] | several | - | (k141_41_131 and k141_41_132 and k141_41_134) or (k141_41_131 and k141_41_132 and k141_41_133 and k141_41_134) | -
Nitrite Reductase (Menaquinole-8, periplasm) | 2 H+ [periplasm] + 3 Menaquinol 8 [cytosol] + Nitrite [periplasm] => 2 H2O [periplasm] + 3 Menaquinone 8 [cytosol] + Ammonium [periplasm] | several | - | (k141_41_131 and k141_41_132 and k141_41_134) or (k141_41_131 and k141_41_132 and k141_41_133 and k141_41_134) | -
Nitrate reductase (Menaquinol-8) (periplasm) | Menaquinol 8 [cytosol] + Nitrate [periplasm] => H2O [periplasm] + Menaquinone 8 [cytosol] + Nitrite [periplasm] | several | 1.7.99.4 | (k141_132_11 and k141_132_12 and k141_132_15) or (k141_132_11 and k141_132_12 and k141_132_15 and k141_132_16) | -
Nitric oxide dioxygenase | NADH + 2 Nitric oxide + 2 O2 => H+ + NAD+ + 2 Nitrate | cytosol | 1.14.12.17 | k141_296_33 | -
Ferredoxin-nitrate reductase | 2 Reduced ferredoxin + 2 H+ + Nitrate => 2 Oxidized ferredoxin + H2O + Nitrite | cytosol | 1.7.7.2 | k141_159_4 | -
Nitrite Reductase (NADPH) | 5 H+ + 3 NADPH + Nitrite => 2 H2O + 3 NADP+ + Ammonium | cytosol | 1.7.1.4 | k141_196_28 | -
Nitrite reductase (NADH) | 4 H+ + 3 NADH + Nitrite => H2O + 3 NAD+ + Ammonium hydroxide | cytosol | - | k141_196_28 | -
Nitrite reductase (NADPH) | 4 H+ + 3 NADPH + Nitrite => H2O + 3 NADP+ + Ammonium hydroxide | cytosol | 1.7.1.4 | k141_196_28 | -
Nitrate reductase (NADH) | H+ + NADH + Nitrate => H2O + NAD+ + Nitrite | cytosol | 1.7.1.1, 1.7.1.2 | k141_153_24 or k141_58_111 | -
Nitrate reductase (Cytochrome c) periplasmic | 2 Ferrocytochrome C [cytosol] + 4 H+ [cytosol] + Nitrate [cytosol] => 2 Ferricytochrome c [cytosol] + H2O [cytosol] + 2 H+ [periplasm] + Nitrite [cytosol] | several | - | (k141_79_10 and k141_79_11) or (k141_79_10 and k141_79_11 and k141_79_8) | -
Nitric oxide dioxygenase | NADPH + 2 Nitric oxide + 2 O2 => H+ + NADP+ + 2 Nitrate | cytosol | 1.14.12.17 | k141_296_33 | -
Tyramine:oxygen oxidoreductase(deaminating)(flavin-containing) (periplasm) | H2O + O2 + Tyramine => 4-Hydroxyphenylacetaldehyde + Hydrogen peroxide + Ammonium | periplasm | 1.4.3.21, 1.4.3.22, 1.4.3.4, 1.4.9.2, 1.4.99.4 | - | -
Urea carboxylase | ATP + Bicarbonate + Urea <=> ADP + Allophanate + H+ + Phosphate | cytosol | 6.3.4.6 | k141_274_57 | -
Allophanate hydrolase | Allophanate + H2O + 3 H+ => 2 CO2 + 2 Ammonium | cytosol | 3.5.1.54 | k141_274_56 or k141_274_57 or (k141_274_56 and k141_274_57) | -
Glutamate dehydrogenase (NAD) | L-Glutamate + H2O + NAD+ <=> 2-Oxoglutarate + 2 H+ + NADH + Ammonia | cytosol | 1.4.1.2, 1.4.1.3, 1.4.1.4 | k141_61_70 | -
L-glutamate ferredoxin oxidoreductase | 2-Oxoglutarate + 2 Reduced ferredoxin + L-Glutamine + 2 H+ => 2 Oxidized ferredoxin + 2 L-Glutamate | cytosol | 1.4.7.1 | k141_73_11 | -

Subsystem: Nitrogen metabolism